One subsystem of Porphyromonas_gingivalis_strain_A7436_SEED_model (emmamglass/reconstructor), a genome-scale metabolic model of Porphyromonas gingivalis: 4 reactions and 2 genes.
The model file names no subsystems; reactions are grouped by the subsystem or pathway that their identifiers have in BiGG, VMH, KEGG or MetaCyc, so a group may be only a fragment of its pathway.

1. rxn04779, EC 3.5.4.-
   H2O + H+ + Cyromazine <-> NH3 + N-Cyclopropylammeline  (cytosol_0)
   Genes: fig|837.83.peg.1885

2. rxn04780, EC 3.5.4.-
   H2O + H+ + N-Cyclopropylammeline <-> NH3 + N-Cyclopropylammelide  (cytosol_0)
   Genes: fig|837.83.peg.1885

3. rxn04781, EC 3.5.4.-
   H2O + H+ + N-Cyclopropylammelide <-> Cyanuric acid + Cyclopropylamine  (cytosol_0)
   Genes: fig|837.83.peg.1885

4. biuret amidohydrolase, EC 3.5.1.84
   H2O + Biuret <-> NH3 + Allophanate  (cytosol_0)
   Genes: fig|837.83.peg.2243

Subsystem: Atrazine degradation